Biosynthesis of cofactors - Bifidobacterium longum subsp. longum BBMN68
KEGG pathway blb01240
Organism: Bifidobacterium longum subsp. longum BBMN68 (Prokaryotes > Bacteria > Actinomycetota > Bifidobacterium)
The steps and any description are KEGG's general ones. This genome's genes are matched to them by orthology.
Class: Pathway map

De novo pyrimidine biosynthesis, glutamine (+ PRPP) => UMP (module M00051, complete in this genome)
Step 1: L-Glutamine => Carbamoyl phosphate. 2 ATP + L-Glutamine + HCO3- + H2O <=> 2 ADP + Orthophosphate + L-Glutamate + Carbamoyl phosphate (R00575, EC 6.3.5.5). Catalysed by carbamoyl-phosphate synthase large subunit: carB (BBMN68_114); carbamoyl-phosphate synthase small subunit: carA (BBMN68_113).
Step 2: Carbamoyl phosphate => N-Carbamoyl-L-aspartate. Carbamoyl phosphate + L-Aspartate <=> Orthophosphate + N-Carbamoyl-L-aspartate (R01397, EC 2.1.3.2). Catalysed by aspartate carbamoyltransferase catalytic subunit: pyrB (BBMN68_534); aspartate carbamoyltransferase regulatory subunit: pyrI (BBMN68_533).
Step 3: N-Carbamoyl-L-aspartate => (S)-Dihydroorotate. (S)-Dihydroorotate + H2O <=> N-Carbamoyl-L-aspartate (R01993, EC 3.5.2.3). Catalysed by dihydroorotase: pyrC (BBMN68_532).
Step 4: (S)-Dihydroorotate => Orotate. (S)-Dihydroorotate + Quinone <=> Orotate + Hydroquinone (R01868, EC 1.3.5.2). Catalysed by dihydroorotate dehydrogenase: pyrD2 (BBMN68_979). Alternatively: (S)-Dihydroorotate + NAD+ <=> Orotate + H+ + NADH (R01869, EC 1.3.1.14). Catalysed by dihydroorotate dehydrogenase electron transfer subunit: ubiB (BBMN68_530); dihydroorotate dehydrogenase (NAD+) catalytic subunit: pyrD1 (BBMN68_529).
Step 5: Orotate + 5-Phospho-alpha-D-ribose 1-diphosphate => Orotidine 5'-phosphate. Orotidine 5'-phosphate + Diphosphate <=> Orotate + 5-Phospho-alpha-D-ribose 1-diphosphate (R01870, EC 2.4.2.10). Catalysed by orotate phosphoribosyltransferase: pyrE (BBMN68_528).
Step 6: Orotidine 5'-phosphate => UMP. Orotidine 5'-phosphate <=> UMP + CO2 (R00965, EC 4.1.1.23). Catalysed by orotidine-5'-phosphate decarboxylase: pyrF1 (BBMN68_115), pyrF2 (BBMN68_531).

NAD biosynthesis, aspartate => quinolinate => NAD (module M00115, complete in this genome)
Step 1: L-Aspartate => Iminoaspartate. L-Aspartate + Oxygen <=> Iminoaspartate + Hydrogen peroxide (R00481, EC 1.4.3.16). Catalysed by L-aspartate oxidase: nadB (BBMN68_267).
Step 2: Iminoaspartate => Quinolinate. Quinolinate + 2 H2O + Orthophosphate <=> Iminoaspartate + Glycerone phosphate (R04292, EC 2.5.1.72). Catalysed by quinolinate synthase: nadA (BBMN68_266).
Step 3: Quinolinate => Nicotinate D-ribonucleotide. Nicotinate D-ribonucleotide + Diphosphate + CO2 <=> Quinolinate + 5-Phospho-alpha-D-ribose 1-diphosphate (R03348, EC 2.4.2.19). Catalysed by nicotinate-nucleotide pyrophosphorylase (carboxylating): nadC (BBMN68_268).
Step 4: Nicotinate D-ribonucleotide => Deamino-NAD+. ATP + Nicotinate D-ribonucleotide <=> Diphosphate + Deamino-NAD+ (R03005, EC 2.7.7.18). Catalysed by nicotinate-nucleotide adenylyltransferase: madD (BBMN68_778).
Step 5: Deamino-NAD+ => NAD+. ATP + Deamino-NAD+ + L-Glutamine + H2O <=> AMP + Diphosphate + NAD+ + L-Glutamate (R00257, EC 6.3.5.1). Catalysed by NAD+ synthase (glutamine-hydrolysing): BBMN68_702.

C1-unit interconversion, prokaryotes (module M00140, complete in this genome)
Step 1: Tetrahydrofolate => 5,10-Methylenetetrahydrofolate. 5,10-Methylenetetrahydrofolate + Glycine + H2O <=> Tetrahydrofolate + L-Serine (R00945, EC 2.1.2.1). Catalysed by glycine hydroxymethyltransferase: glyA (BBMN68_781).
Step 2: 5,10-Methylenetetrahydrofolate <=> 5,10-Methenyltetrahydrofolate. 5,10-Methylenetetrahydrofolate + NADP+ <=> 5,10-Methenyltetrahydrofolate + NADPH (R01220, EC 1.5.1.5). Catalysed by methylenetetrahydrofolate dehydrogenase (NADP+) / methenyltetrahydrofolate cyclohydrolase: folD (BBMN68_743).
Step 3: 5,10-Methenyltetrahydrofolate <=> 10-Formyltetrahydrofolate. 5,10-Methenyltetrahydrofolate + H2O <=> 10-Formyltetrahydrofolate + H+ (R01655, EC 3.5.4.9). Catalysed by methylenetetrahydrofolate dehydrogenase (NADP+) / methenyltetrahydrofolate cyclohydrolase: folD.
Step 4: 10-Formyltetrahydrofolate => Tetrahydrofolate. Tetrahydrofolate + Formate + ATP <=> ADP + Orthophosphate + 10-Formyltetrahydrofolate (R00943, EC 6.3.4.3). Catalysed by formate--tetrahydrofolate ligase: thfS2 (BBMN68_1214).

Adenine ribonucleotide biosynthesis, IMP => ADP,ATP (module M00049, partly present)
Step 1: IMP => N6-(1,2-Dicarboxyethyl)-AMP. GTP + IMP + L-Aspartate <=> GDP + Orthophosphate + N6-(1,2-Dicarboxyethyl)-AMP (R01135, EC 6.3.4.4). Catalysed by adenylosuccinate synthase: purA (BBMN68_1276).
Step 2: N6-(1,2-Dicarboxyethyl)-AMP => AMP. N6-(1,2-Dicarboxyethyl)-AMP <=> Fumarate + AMP (R01083, EC 4.3.2.2). Catalysed by adenylosuccinate lyase: purB (BBMN68_29).
Step 3: AMP => ADP. ATP + AMP <=> 2 ADP (R00127, EC 2.7.4.3). Catalysed by adenylate kinase: adk (BBMN68_1636).
Step 4: ADP => ATP. Reaction R00331. No gene is listed for this step.

Pyrimidine ribonucleotide biosynthesis, UMP => UDP/UTP,CDP/CTP (module M00052, partly present)
Step 1: UMP <=> UDP. ATP + UMP <=> ADP + UDP (R00158, EC 2.7.4.22). Catalysed by uridylate kinase: pyrH1 (BBMN68_373).
Step 2: UDP <=> UTP. Reaction R00156. No gene is listed for this step.
Step 3: UTP => CTP. ATP + UTP + Ammonia <=> ADP + Orthophosphate + CTP (R00571, EC 6.3.4.2). Catalysed by CTP synthase: pyrG (BBMN68_614). Alternatively: ATP + UTP + L-Glutamine + H2O <=> ADP + Orthophosphate + CTP + L-Glutamate (R00573, EC 6.3.4.2). Catalysed by CTP synthase: pyrG.
Step 4: CTP <=> CDP. Reaction R00570. No gene is listed for this step.

Coenzyme A biosynthesis, pantothenate => CoA (module M00120, partly present)
Step 1: Pantothenate => D-4'-Phosphopantothenate. ATP + Pantothenate <=> ADP + D-4'-Phosphopantothenate (R03018, EC 2.7.1.33). Catalysed by type III pantothenate kinase: BBMN68_924.
Step 2: D-4'-Phosphopantothenate => (R)-4'-Phosphopantothenoyl-L-cysteine. Reaction R04230 or R04231. No gene is listed for this step.
Step 3: (R)-4'-Phosphopantothenoyl-L-cysteine => Pantetheine 4'-phosphate. Reaction R03269. No gene is listed for this step.
Step 4: Pantetheine 4'-phosphate => Dephospho-CoA. ATP + Pantetheine 4'-phosphate <=> Diphosphate + Dephospho-CoA (R03035, EC 2.7.7.3). Catalysed by pantetheine-phosphate adenylyltransferase: coaD (BBMN68_1053).
Step 5: Dephospho-CoA => CoA. ATP + Dephospho-CoA <=> ADP + CoA (R00130, EC 2.7.1.24). Catalysed by dephospho-CoA kinase: coaE (BBMN68_741).

Further reactions
  Isochorismate => 2-Succinyl-5-enolpyruvyl-6-hydroxy-3-cyclohexene-1-carboxylate. Isochorismate + 2-Oxoglutarate <=> 2-Succinyl-5-enolpyruvyl-6-hydroxy-3-cyclohexene-1-carboxylate + CO2 (R08165, EC 2.2.1.9). Catalysed by 2-succinyl-5-enolpyruvyl-6-hydroxy-3-cyclohexene-1-carboxylate synthase: BBMN68_1007.
  L-Glutamate => L-Glutamyl-tRNA(Glu). tRNA(Glu) + L-Glutamate + ATP <=> L-Glutamyl-tRNA(Glu) + Diphosphate + AMP (R05578, EC 6.1.1.17). Catalysed by glutamyl-tRNA synthetase: gltX1 (BBMN68_1205).
  3-Ketoglutaryl-[acp] methyl ester => 3-Hydroxyglutaryl-[acp] methyl ester. 3-Ketoglutaryl-[acp] methyl ester + NADPH + H+ <=> 3-Hydroxyglutaryl-[acp] methyl ester + NADP+ (R10116, EC 1.1.1.100). Catalysed by 3-oxoacyl-[acyl-carrier protein] reductase: fabG1 (BBMN68_1245).
  3-Ketopimeloyl-[acp] methyl ester => 3-Hydroxypimeloyl-[acp] methyl ester. 3-Ketopimeloyl-[acp] methyl ester + NADPH + H+ <=> 3-Hydroxypimeloyl-[acp] methyl ester + NADP+ (R10120, EC 1.1.1.100). Catalysed by 3-oxoacyl-[acyl-carrier protein] reductase: fabG1.
  Riboflavin => FMN. ATP + Riboflavin <=> ADP + FMN (R00549, EC 2.7.1.26). Catalysed by riboflavin kinase / FMN adenylyltransferase: ribF (BBMN68_1653).
  FMN => FAD. ATP + FMN <=> Diphosphate + FAD (R00161, EC 2.7.7.2). Catalysed by riboflavin kinase / FMN adenylyltransferase: ribF.
  1-Deoxy-D-xylulose 5-phosphate + Iminoglycine + Thiocarboxy-[sulfur-carrier protein] => 2-[(2R,5Z)-2-Carboxy-4-methylthiazol-5(2H)-ylidene]ethyl phosphate. 1-Deoxy-D-xylulose 5-phosphate + Iminoglycine + Thiocarboxy-[sulfur-carrier protein] <=> 2-[(2R,5Z)-2-Carboxy-4-methylthiazol-5(2H)-ylidene]ethyl phosphate + Sulfur-carrier protein + 2 H2O (R10247, EC 2.8.1.10). Catalysed by thiazole synthase: thiG (BBMN68_806).
  Aminoimidazole ribotide => 4-Amino-2-methyl-5-(phosphooxymethyl)pyrimidine. Aminoimidazole ribotide + S-Adenosyl-L-methionine <=> 4-Amino-2-methyl-5-(phosphooxymethyl)pyrimidine + 5'-Deoxyadenosine + L-Methionine + Formate + CO (R03472, EC 4.1.99.17). Catalysed by phosphomethylpyrimidine synthase: thiE (BBMN68_161).
  4-Amino-2-methyl-5-(phosphooxymethyl)pyrimidine => 4-Amino-5-hydroxymethyl-2-methylpyrimidine diphosphate. ATP + 4-Amino-2-methyl-5-(phosphooxymethyl)pyrimidine <=> ADP + 4-Amino-5-hydroxymethyl-2-methylpyrimidine diphosphate (R04509, EC 2.7.4.7). Catalysed by hydroxymethylpyrimidine/phosphomethylpyrimidine kinase: thiD (BBMN68_159).
  1,4-Dihydroxy-2-naphthoate + all-trans-Polyprenyl diphosphate => Demethylmenaquinol. all-trans-Polyprenyl diphosphate + 1,4-Dihydroxy-2-naphthoate <=> Demethylmenaquinol + Diphosphate + CO2 (R10757, EC 2.5.1.74). Catalysed by 1,4-dihydroxy-2-naphthoate polyprenyltransferase: menA (BBMN68_1686).
  7,8-Dihydroneopterin => 6-(Hydroxymethyl)-7,8-dihydropterin. 7,8-Dihydroneopterin <=> Glycolaldehyde + 6-(Hydroxymethyl)-7,8-dihydropterin (R03504, EC 4.1.2.25). Catalysed by dihydroneopterin aldolase / 2-amino-4-hydroxy-6-hydroxymethyldihydropteridine diphosphokinase: folB (BBMN68_1719).
  6-(Hydroxymethyl)-7,8-dihydropterin => Dihydropteroate. 6-(Hydroxymethyl)-7,8-dihydropterin + 4-Aminobenzoate <=> Dihydropteroate + H2O (R03066, EC 2.5.1.15). Catalysed by dihydropteroate synthase: folP (BBMN68_1718).
  6-Hydroxymethyl-7,8-dihydropterin diphosphate => Dihydropteroate. 6-Hydroxymethyl-7,8-dihydropterin diphosphate + 4-Aminobenzoate <=> Diphosphate + Dihydropteroate (R03067, EC 2.5.1.15). Catalysed by dihydropteroate synthase: folP.
  Dihydropteroate => Dihydrofolate. ATP + Dihydropteroate + L-Glutamate <=> ADP + Orthophosphate + Dihydrofolate (R02237, EC 6.3.2.12, 6.3.2.17). Catalysed by dihydrofolate synthase / folylpolyglutamate synthase: folC (BBMN68_243).
  Dihydrofolate <=> Tetrahydrofolate. Tetrahydrofolate + NAD+ <=> Dihydrofolate + NADH + H+ (R00936, EC 1.5.1.3). Catalysed by dihydrofolate reductase: folA (BBMN68_1698).
  Dihydrofolate <=> Tetrahydrofolate. Tetrahydrofolate + NADP+ <=> Dihydrofolate + NADPH + H+ (R00939, EC 1.5.1.3). Catalysed by dihydrofolate reductase: folA.
  D-Glucose 1-phosphate => UDP-glucose. UTP + D-Glucose 1-phosphate <=> Diphosphate + UDP-glucose (R00289, EC 2.7.7.9). Catalysed by UTP--glucose-1-phosphate uridylyltransferase: BBMN68_428.
  UDP-glucose => UDP-glucuronate. UDP-glucose + H2O + 2 NAD+ <=> UDP-glucuronate + 2 NADH + 2 H+ (R00286, EC 1.1.1.22). Catalysed by UDPglucose 6-dehydrogenase: BBMN68_1501.
  2-Oxo-3-hydroxy-4-phosphobutanoate <=> O-Phospho-4-hydroxy-L-threonine. O-Phospho-4-hydroxy-L-threonine + 2-Oxoglutarate <=> 2-Oxo-3-hydroxy-4-phosphobutanoate + L-Glutamate (R05085, EC 2.6.1.52). Catalysed by phosphoserine aminotransferase: serC (BBMN68_1690).
  Thiamine => Thiamin diphosphate. ATP + Thiamine <=> AMP + Thiamin diphosphate (R00619, EC 2.7.6.2). Catalysed by thiamine pyrophosphokinase: thi80 (BBMN68_255).
  L-Valine <=> 3-Methyl-2-oxobutanoic acid. L-Valine + 2-Oxoglutarate <=> 3-Methyl-2-oxobutanoic acid + L-Glutamate (R01214, EC 2.6.1.42). Catalysed by branched-chain amino acid aminotransferase: ilvE (BBMN68_592).
  3-Aminopropanal => beta-Alanine. 3-Aminopropanal + NAD+ + H2O <=> beta-Alanine + NADH + H+ (R00904, EC 1.2.1.3). Catalysed by aldehyde dehydrogenase (NAD+): putA1 (BBMN68_872).
  L-Glutamate => gamma-L-Glutamyl-L-cysteine. ATP + L-Glutamate + L-Cysteine <=> ADP + Orthophosphate + gamma-L-Glutamyl-L-cysteine (R00894, EC 6.3.2.2). Catalysed by glutamate---cysteine ligase: gshA (BBMN68_1790).
  D-Ribose 5-phosphate + D-Glyceraldehyde 3-phosphate + L-Glutamine => Pyridoxal phosphate. D-Ribose 5-phosphate + D-Glyceraldehyde 3-phosphate + L-Glutamine <=> Pyridoxal phosphate + L-Glutamate + 3 H2O + Orthophosphate (R10089, EC 4.3.3.6). Catalysed by pyridoxal 5'-phosphate synthase pdxS subunit: BBMN68_907; pyridoxal 5'-phosphate synthase pdxT subunit: BBMN68_906.
  Chorismate => 4-Amino-4-deoxychorismate. Chorismate + L-Glutamine <=> 4-Amino-4-deoxychorismate + L-Glutamate (R01716, EC 2.6.1.85). Catalysed by para-aminobenzoate synthetase component II: pabA (BBMN68_1319).
  4-Amino-4-deoxychorismate => 4-Aminobenzoate. 4-Amino-4-deoxychorismate <=> 4-Aminobenzoate + Pyruvate (R05553, EC 4.1.3.38). Catalysed by 4-amino-4-deoxychorismate lyase: BBMN68_895.
  GTP => 7,8-Dihydroneopterin 3'-triphosphate. GTP + H2O <=> 7,8-Dihydroneopterin 3'-triphosphate + Formate (R00424, EC 3.5.4.16). Catalysed by GTP cyclohydrolase IA: folE (BBMN68_1717).
  NAD+ => NADP+. ATP + NAD+ <=> ADP + NADP+ (R00104, EC 2.7.1.23). Catalysed by NAD+ kinase: BBMN68_794.
  Dihydrofolate <=> Folate. Dihydrofolate + NAD+ <=> Folate + NADH + H+ (R02235, EC 1.5.1.3). Catalysed by dihydrofolate reductase: folA.
  Folate => Tetrahydrofolate. Tetrahydrofolate + 2 NAD+ <=> Folate + 2 NADH + 2 H+ (R00937, EC 1.5.1.3). Catalysed by dihydrofolate reductase: folA.
  Tetrahydrofolate <=> THF-L-glutamate. ATP + Tetrahydrofolate + L-Glutamate <=> ADP + Orthophosphate + THF-L-glutamate (R00942, EC 6.3.2.17). Catalysed by dihydrofolate synthase / folylpolyglutamate synthase: folC.
  Folate => Tetrahydrofolate. Tetrahydrofolate + 2 NADP+ <=> Folate + 2 NADPH + 2 H+ (R00940, EC 1.5.1.3). Catalysed by dihydrofolate reductase: folA.
  Dihydrofolate <=> Folate. Dihydrofolate + NADP+ <=> Folate + NADPH + H+ (R02236, EC 1.5.1.3). Catalysed by dihydrofolate reductase: folA.
  4-Amino-5-hydroxymethyl-2-methylpyrimidine => 4-Amino-2-methyl-5-(phosphooxymethyl)pyrimidine. ATP + 4-Amino-5-hydroxymethyl-2-methylpyrimidine <=> ADP + 4-Amino-2-methyl-5-(phosphooxymethyl)pyrimidine (R03471, EC 2.7.1.49). Catalysed by hydroxymethylpyrimidine/phosphomethylpyrimidine kinase: thiD.
  5-(2-Hydroxyethyl)-4-methylthiazole => 4-Methyl-5-(2-phosphooxyethyl)thiazole. ATP + 5-(2-Hydroxyethyl)-4-methylthiazole <=> ADP + 4-Methyl-5-(2-phosphooxyethyl)thiazole (R04448, EC 2.7.1.50). Catalysed by hydroxyethylthiazole kinase: thiM (BBMN68_162).
  Enzyme N6-(dihydrolipoyl)lysine <=> Enzyme N6-(lipoyl)lysine. Enzyme N6-(dihydrolipoyl)lysine + NAD+ <=> Enzyme N6-(lipoyl)lysine + NADH + H+ (R07618, EC 1.8.1.4). Catalysed by dihydrolipoyl dehydrogenase: lpd1 (BBMN68_825).
  Pyridoxal <=> Pyridoxal phosphate. ATP + Pyridoxal <=> ADP + Pyridoxal phosphate (R00174, EC 2.7.1.35). Catalysed by pyridoxine kinase: pdxK (BBMN68_682).
  L-Methionine => S-Adenosyl-L-methionine. Orthophosphate + Diphosphate + S-Adenosyl-L-methionine <=> ATP + L-Methionine + H2O (R00177, EC 2.5.1.6). Catalysed by S-adenosylmethionine synthetase: metK (BBMN68_14).
  Nicotinamide => Nicotinate. Nicotinamide + H2O <=> Nicotinate + Ammonia (R01268, EC 3.5.1.19). Catalysed by nicotinamidase/pyrazinamidase: pncA (BBMN68_638).
  Nicotinate => Nicotinate D-ribonucleotide. Nicotinate D-ribonucleotide + Diphosphate + ADP + Orthophosphate <=> Nicotinate + 5-Phospho-alpha-D-ribose 1-diphosphate + ATP + H2O + H+ (R01724, EC 6.3.4.21). Catalysed by nicotinate phosphoribosyltransferase: pncB (BBMN68_1048).
  Pyridoxine <=> Pyridoxine phosphate. ATP + Pyridoxine <=> ADP + Pyridoxine phosphate (R01909, EC 2.7.1.35). Catalysed by pyridoxine kinase: pdxK.
  L-Cysteine => [Enzyme]-S-sulfanylcysteine. [Enzyme]-cysteine + L-Cysteine <=> [Enzyme]-S-sulfanylcysteine + L-Alanine (R07460, EC 2.8.1.7). Catalysed by cysteine desulfurase: nifS (BBMN68_269).
  Octanoic acid => [Lipoyl-carrier protein E2]-N6-octanoyl-L-lysine. ATP + Octanoic acid + Lipoyl-carrier protein E2 <=> [Lipoyl-carrier protein E2]-N6-octanoyl-L-lysine + AMP + Diphosphate (R12429, EC 6.3.1.20). Catalysed by lipoate---protein ligase: lplA (BBMN68_983).
  7,8-Dihydrobiopterin => Tetrahydrobiopterin. Tetrahydrobiopterin + NADP+ <=> 7,8-Dihydrobiopterin + NADPH + H+ (R11765, EC 1.5.1.3). Catalysed by dihydrofolate reductase: folA.
  THF-polyglutamate <=> THF-polyglutamate. ATP + THF-polyglutamate(n) + L-Glutamate <=> ADP + Orthophosphate + THF-polyglutamate(n+1) (R04241, EC 6.3.2.17). Catalysed by dihydrofolate synthase / folylpolyglutamate synthase: folC.

Modules complete in this genome
  De novo pyrimidine biosynthesis, glutamine (+ PRPP) => UMP (M00051)
  C1-unit interconversion, prokaryotes (M00140)
  NAD biosynthesis, aspartate => quinolinate => NAD (M00115)
  Pyridoxal phosphate biosynthesis, R5P + glyceraldehyde-3P + glutamine => pyridoxal-P (M00916)
